Model Exported from COBRA Toolbox (hongzhonglu/yeast_GEM_multi_omics_analysis): Amino sugar and nucleotide sugar metabolism
Organism: Saccharomyces cerevisiae S288C
3 reactions and 3 genes.

- alpha-D-glucosamine 6-phosphate + H2O -> ammonium + D-fructose 6-phosphate in the cytoplasm. glucosamine-6-phosphate deaminase, no gene assigned.
- NADH + 2 Ferricytochrome b5 <-> H+ + NAD + 2 Ferrocytochrome b5 in the cytoplasm. NADH:ferricytochrome-b5 oxidoreductase, encoded by CBR1 or PGA3. added after new annotation (PR #142)
- NADH + 2 Ferricytochrome b5 <-> H+ + NAD + 2 Ferrocytochrome b5 in the cytoplasm. NADH-cytochrome b5 reductase 1 (EC 1.6.2.2) (Microsomal cytochrome b reductase) (P35), encoded by CBR1 or MCR1 or PGA3. added after new annotation (PR #142)